One subsystem of AGORA2 Peptoniphilus coxii DNF00729, a genome-scale metabolic model of Peptoniphilus coxii DNF00729, version 2.01: 14 reactions and 5 genes.
Reactions are grouped by the subsystem they have in other AGORA2 strains.

- 2-Oxoglutarate + H+ + NADH <=> 2-hydroxyglutarate + NAD+ in the cytoplasm. 2-hydroxyglutarate dehydrogenase (EC 1.1.99.2), no gene assigned.
- 2-hydroxyglutarate + Acetyl-CoA + H+ <=> 2-hydroxyglutaryl-CoA + Acetate in the cytoplasm. (E)-Glutaconate CoA-transferase (2-hydroxyglutarate) (EC 2.8.3.12), no gene assigned.
- 2-hydroxyglutaryl-CoA => Glutaconoyl-CoA + H2O in the cytoplasm. 2-hydroxyglutaryl-CoA dehydratase, no gene assigned. MetaNetX MNXR85152.
- Glutaconoyl-CoA [cytoplasm] + Sodium [cytoplasm] => crotonoyl-CoA(4-) [cytoplasm] + CO2 [cytoplasm] + Sodium [extracellular]. Glutaconyl-CoA decarboxylase (EC 4.1.1.70), no gene assigned.
- crotonoyl-CoA(4-) + H+ + NADH => Butanoyl-CoA + NAD+ in the cytoplasm. acyl-CoA dehydrogenase (butanoyl-CoA), no gene assigned.
- Acetate + Butanoyl-CoA => Acetyl-CoA + Butyrate in the cytoplasm. Butyryl-CoA:acetate CoA-transferase (EC 2.8.3.8), no gene assigned.
- Acetoacetyl-CoA + Acetate <=> Acetoacetate + Acetyl-CoA in the cytoplasm. Acetyl-CoA:acetoacetyl-CoA transferase, reversible (EC 2.8.3.8), encoded by unknown gene and (HMPREF1863_RS01110 or HMPREF1863_RS01125). MetaNetX MNXR340.
- Acetyl-CoA + Glutarate <=> Acetate + glutaryl-CoA(5-) in the cytoplasm. (E)-Glutaconate CoA-transferase (glutarate) (EC 2.8.3.12), no gene assigned.
- FAD + glutaryl-CoA(5-) + H+ => FADH2 + Glutaconoyl-CoA in the cytoplasm. Glutaryl-CoA dehydrogenase (EC 1.3.99.32), no gene assigned.
- crotonoyl-CoA(4-) + Oxidized ferredoxin + 2 H+ + 2 NADH <=> Butanoyl-CoA + Reduced ferredoxin + 2 NAD+ in the cytoplasm. Conversion of crotonoyl-CoA to butyryl-CoA by Bcd-Etf complex, no gene assigned.
- Reduced ferredoxin [cytoplasm] + NAD+ [cytoplasm] <=> Oxidized ferredoxin [cytoplasm] + H+ [extracellular] + NADH [cytoplasm]. Ferredoxin:NAD oxidoreductase, generating a proton motive force (EC 1.18.1.3), no gene assigned.
- H+ + trans-Hex-2-enoyl-CoA + NADH <=> Hexanoyl-CoA (n-C6:0CoA) + NAD+ in the cytoplasm. acyl-CoA dehydrogenase (hexanoyl-CoA) (EC 1.3.8.1), encoded by HMPREF1863_RS00730. MetaNetX MNXR413.
- Acetoacetyl-CoA + H+ + NADPH => (S)-3-hydroxybutanoyl-CoA(4-) + NADP+ in the cytoplasm. acetoacetyl-CoA reductase reversible, encoded by HMPREF1863_RS02585 or HMPREF1863_RS01665.
- (S)-3-hydroxybutanoyl-CoA(4-) <=> (R)-3-hydroxybutanoyl-CoA(4-) in the cytoplasm. (S)-3-Hydroxybutanoyl-coa[c] 3-epimerase (EC 5.1.2.3), no gene assigned. MetaNetX MNXR6494.

Genes: HMPREF1863_RS01110, HMPREF1863_RS01125, HMPREF1863_RS00730, HMPREF1863_RS02585, HMPREF1863_RS01665

Subsystem: Butanoate metabolism